One subsystem of 2702.168 (emmamglass/bacterialvaginosis_interactions), a genome-scale metabolic model of Gardnerella vaginalis: 4 reactions and 4 genes.
The model file names no subsystems; reactions are grouped by the subsystem or pathway that their identifiers have in BiGG, VMH, KEGG or MetaCyc, so a group may be only a fragment of its pathway.
Gene identifiers with a prefix, such as ptt:VY86_02615, appear to be sequence matches in KEGG and can belong to other species.

1. Glyoxalase Ii, EC 3.1.2.6
   (R)-S-Lactoylglutathione + H2O ⇌ GSH + D-Lactate + H+  (cytosol)
   Genes: ptt:VY86_02615

2. Pyruvate Formate Lyase, EC 2.3.1.54
   CoA + Pyruvate ⇌ Acetyl-CoA + Formate  (cytosol)
   Genes: gvg:HMPREF0421_20633

3. NTP:pyruvate O2-phosphotransferase, EC 2.7.1.40
   NTP + Pyruvate ⇌ NDP + Phosphoenolpyruvate + H+  (cytosol)
   Genes: gvg:HMPREF0421_20976

4. Phosphoenolpyruvate Carboxylase, EC 4.1.1.31
   H2O + CO2 + Phosphoenolpyruvate ⇌ Phosphate + Oxaloacetate + H+  (cytosol)
   Genes: gvh:HMPREF9231_0029

Subsystem: Pyruvate metabolism